Lysine degradation in Alistipes putredinis DSM 17216
Subsystem of . (ModelSEED/MicrobiomeNotebooks), a genome-scale metabolic model of Alistipes putredinis DSM 17216. It holds 5 reactions and 6 genes.
The model file names no subsystems; reactions are grouped by the subsystem or pathway that their identifiers have in BiGG, VMH, KEGG or MetaCyc, so a group may be only a fragment of its pathway.

- L-Lysine <=> L-beta-Lysine in the cytosol. L-Lysine 2,3-aminomutase (EC 5.4.3.2), encoded by MDNHKG_09900.
- L-beta-Lysine <=> (3S,5S)-3,5-Diaminocaproate in the cytosol. (3S)-3,6-Diaminohexanoate 5,6-aminomutase (EC 5.4.3.3), encoded by MDNHKG_09915 and MDNHKG_09920.
- Butyrate + Acetoacetyl-CoA => Butyryl-CoA + Acetoacetate in the cytosol. Butanoyl-CoA:acetoacetate CoA-transferase (EC 2.8.3.9), encoded by MDNHKG_09880 or MDNHKG_09925.
- H2O + NAD + Saccharopine <=> NADH + L-Glutamate + H+ + 2-Aminoadipate 6-semialdehyde in the cytosol. N6-(L-1,3-Dicarboxypropyl)-L-lysine:NAD+ oxidoreductase (EC 1.5.1.9), encoded by MDNHKG_07875.
- 2-Oxo-6-aminocaproate => H2O + H+ + delta1-Piperideine-2-carboxylate in the cytosol. 6-Amino-2-oxohexanoate cyclation, no gene assigned.

Genes: MDNHKG_09900, MDNHKG_09880, MDNHKG_09925, MDNHKG_09915, MDNHKG_09920, MDNHKG_07875